# D-Amino acid metabolism - Streptococcus dysgalactiae subsp. equisimilis ATCC 12394
KEGG pathway sdg00470
Organism: Streptococcus dysgalactiae subsp. equisimilis ATCC 12394 (Prokaryotes > Bacteria > Bacilli > Streptococcus)
Derived from the reference map by orthology, which does not show that the pathway is active here.
Class: Metabolism > Metabolism of other amino acids

## Reactions
* L-Alanine <=> D-Alanine (R00401, EC 5.1.1.1). Catalysed by alanine racemase: alr (SDE12394_09240).
* D-Alanine => D-Alanyl-D-alanine. ATP + 2 D-Alanine <=> ADP + Orthophosphate + D-Alanyl-D-alanine (R01150, EC 6.3.2.4). Catalysed by D-alanine-D-alanine ligase: ddl (SDE12394_07620).
* D-Alanine => O-D-Alanyl-poly(ribitol phosphate). ATP + D-Alanine + Poly(ribitol phosphate) <=> AMP + Diphosphate + O-D-Alanyl-poly(ribitol phosphate) (R02718, EC 6.1.1.13). Catalysed by D-alanine--poly(phosphoribitol) ligase subunit 1: SDE12394_06870; D-alanine--poly(phosphoribitol) ligase subunit 2: SDE12394_06860.
* D-Glutamate => UDP-N-acetylmuramoyl-L-alanyl-D-glutamate. ATP + UDP-N-acetylmuramoyl-L-alanine + D-Glutamate <=> ADP + Orthophosphate + UDP-N-acetylmuramoyl-L-alanyl-D-glutamate (R02783, EC 6.3.2.9). Catalysed by UDP-N-acetylmuramoylalanine--D-glutamate ligase: murD (SDE12394_07870).
* L-Glutamate <=> D-Glutamate (R00260, EC 5.1.1.3). Catalysed by glutamate racemase: SDE12394_01975.
